SRR22360817_bin.11 (ParkinsonLab/Chicken_microbiome): PWY-8440
Organism: an organism or community that the file does not name
4 reactions and 1 gene.
The model file names no subsystems; reactions are grouped by the subsystem or pathway that their identifiers have in BiGG, VMH, KEGG or MetaCyc, so a group may be only a fragment of its pathway.

1. 1,2-Ethanediol:NAD+ oxidoreductase, EC 1.1.1.77
   NAD + 1,2-Ethanediol <=> H+ + NADH + Glycolaldehyde  (cytosol)
   Genes: k141_10437_9161_8016

2. Propane-1,2-diol:NAD+ oxidoreductase, EC 1.1.1.77
   NAD + 1,2-Propanediol <=> H+ + NADH + L-Lactaldehyde  (cytosol)
   Genes: k141_10437_9161_8016

3. (S)-Propane-1,2-diol:NAD+ oxidoreductase, EC 1.1.1.77
   NAD + (2S)-propane-1,2-diol <=> H+ + NADH + L-Lactaldehyde  (cytosol)
   Genes: k141_10437_9161_8016

4. (R)-Propane-1,2-diol:NAD+ oxidoreductase, EC 1.1.1.77
   NAD + (R)-1,2-Propanediol <=> H+ + NADH + D-Lactaldehyde  (cytosol)
   Genes: k141_10437_9161_8016